Fructose and mannose metabolism in Yarrowia lipolytica
Subsystem of Genome-scale model of Yarrowia lipolytica W29 (yhong075-sketch/iyali26_gem), a genome-scale metabolic model of Yarrowia lipolytica. It holds 12 reactions and 11 genes.

1. D-fructose 1-phosphate D-glyceraldehyde-3-phosphate-lyase, EC 4.1.2.13, 4.1.2.19
   D-fructose 1-phosphate <=> D-glyceraldehyde + dihydroxyacetone phosphate + 2 H+_p+1  (cytoplasm)
   Genes: COBRAProtein267 [YALI1E30886g]
   MetaNetX MNXR153522

2. fructose-2,6-bisphosphate 2-phosphatase, EC 3.1.3.46
   H2O + beta-D-fructose 2,6-bisphosphate + 2 H+_p+1 => phosphate + D-fructose 6-phosphate  (cytoplasm)
   Genes: YALI1_E20885g [YALI1E20885g]
   Rhea 17289, 17290; KEGG R00763, R02731; MetaNetX MNXR147048

3. 6-phosphofructo-2-kinase, EC 2.7.1.105
   ATP + D-fructose 6-phosphate => 2 H+_p+1 + ADP + beta-D-fructose 2,6-bisphosphate  (cytoplasm)
   Genes: YALI1_F35542g [YALI1F35542g] or YALI1_D26610g [YALI1D26610g]
   Rhea 15653, 15654; KEGG R02732, R13202; MetaNetX MNXR145944

4. mannose-6-phosphate isomerase, EC 5.3.1.8
   D-mannose 6-phosphate <=> D-fructose 6-phosphate + 2 H+_p+1  (cytoplasm)
   Genes: YALI1_B23834g [YALI1B23834g]
   Rhea 12356, 12357; KEGG R00772, R01819; MetaNetX MNXR191977

5. mannitol dehydrogenase, EC 1.1.1.138
   NADP(+)_C21H28N7O17P3 + D-mannitol <=> H+_p+1 + NADPH + D-fructose  (cytoplasm)
   Genes: COBRAProtein951 [YALI1B21134g]
   Rhea 16765, 16766; KEGG R00870; MetaNetX MNXR197808

6. hexokinase (D-fructose:ATP), EC 2.7.1.1, 2.7.1.4
   ATP + D-fructose => 2 H+_p+1 + ADP + D-fructose 6-phosphate  (cytoplasm)
   Genes: COBRAProtein414 [YALI1B29133g]
   KEGG R03920; MetaNetX MNXR145194

7. D-sorbitol dehydrogenase (D-fructose producing), EC 1.1.1.14
   NAD + D-glucitol => NADH + D-fructose  (cytoplasm)
   Genes: COBRAProtein140 [YALI1E15452g]

8. hexokinase (D-mannose:ATP), EC 2.7.1.1, 2.7.1.2, 2.7.1.4, 2.7.1.60, 2.7.1.55, 2.7.1.7
   ATP + D-mannose => ADP + D-mannose 6-phosphate  (cytoplasm)
   Genes: COBRAProtein414 [YALI1B29133g]
   Rhea 11028, 11029; KEGG R01326; MetaNetX MNXR152967

9. phosphomannomutase, EC 5.4.2.8
   D-mannose 1-phosphate <=> D-mannose 6-phosphate  (cytoplasm)
   Genes: YALI1_D16290g [YALI1D16290g]
   Rhea 11140, 11141; KEGG R01818; MetaNetX MNXR145703

10. L-sorbitol dehydrogenase (L-sorbose-producing), EC 1.1.1.289
   NAD + L-glucitol => NADH + L-sorbose  (cytoplasm)
   Genes: COBRAProtein140 [YALI1E15452g]
   MetaNetX MNXR146386

11. mannose-1-phosphate guanylyltransferase, EC 2.7.7.13
   GTP + D-mannose 1-phosphate => 2 H+_p+1 + diphosphate + GDP-alpha-D-mannose  (cytoplasm)
   Genes: COBRAProtein485 [YALI1C08702g] or COBRAProtein486 [YALI1E18171g]
   MetaNetX MNXR206053

12. Dihydroxyacetone kinase, EC 2.7.1.29
   ATP + Dihydroxy-Acetone => 2 H+_p+1 + ADP + dihydroxyacetone phosphate  (cytoplasm)
   Rhea 15773, 15774; KEGG R01011; MetaNetX MNXR97361

Genes: YALI1_F35542g, YALI1_D26610g, COBRAProtein267, COBRAProtein140, YALI1_E20885g, COBRAProtein414, COBRAProtein485, COBRAProtein486, YALI1_B23834g, YALI1_D16290g, COBRAProtein951